# Lysine degradation - Listeria monocytogenes J1-220 (serotype 4b)
KEGG pathway lmoz00310
Organism: Listeria monocytogenes J1-220 (serotype 4b) (Prokaryotes > Bacteria > Bacilli > Listeria)
The steps and any description are KEGG's general ones. This genome's genes are matched to them by orthology.
Only part of this genome's gene assignments is listed here.
Class: Metabolism > Amino acid metabolism

Reactions
5-Oxopentanoate <=> Glutarate. 5-Oxopentanoate + NAD+ + H2O <=> Glutarate + NADH + H+ (R02401, EC 1.2.1.20). Catalysed by succinate-semialdehyde dehydrogenase / glutarate-semialdehyde dehydrogenase: LM1816_11112.
Acetoacetyl-CoA => Acetyl-CoA. 2 Acetyl-CoA <=> CoA + Acetoacetyl-CoA (R00238, EC 2.3.1.9). Catalysed by acetyl-CoA C-acetyltransferase: LM1816_05925.
Enzyme N6-(dihydrolipoyl)lysine => Enzyme N6-(lipoyl)lysine. Enzyme N6-(dihydrolipoyl)lysine + NAD+ <=> Enzyme N6-(lipoyl)lysine + NADH + H+ (R07618, EC 1.8.1.4). Catalysed by dihydrolipoyl dehydrogenase: lpdA (LM1816_12542), lpdA (LM1816_15547).
D-Lysine <=> 6-Amino-2-oxohexanoate. D-Lysine + 2-Oxo acid <=> 6-Amino-2-oxohexanoate + D-Amino acid (R02851, EC 2.6.1.21). Catalysed by D-alanine transaminase: dat (LM1816_09447).
